AGORA2 Klebsiella pneumoniae 1191100241: genome-scale metabolic model of Klebsiella pneumoniae 1191100241 (version 2.01)
AGORA2 reconstructs the metabolism of human-associated microbes: drafts from KBase/ModelSEED refined with the DEMETER pipeline (Heinken et al. 2023, PMID 36658342).

The model has 2456 reactions, 2251 metabolites and 1498 genes. Metabolites by compartment: cytoplasm 1795, extracellular 228, periplasm 228.
Reactions are grouped by the subsystem they have in other AGORA2 strains.

Subsystems (reactions, genes):
- Transport, periplasmatic: 472, 0
- Exchange/demand reaction: 239, 117
- Glycerophospholipid metabolism: 208, 89
- Fatty acid synthesis: 127, 13
- Nucleotide interconversion: 75, 73
- Xenobiotics metabolism: 60, 54
- Arginine and proline metabolism: 41, 90
- Cell wall biosynthesis: 40, 41
- Glycolysis/gluconeogenesis: 38, 103
- Pyruvate metabolism: 37, 89
- Methionine and cysteine metabolism: 36, 55
- Pentose and glucuronate interconversions: 33, 62
- Valine, leucine, and isoleucine metabolism: 31, 43
- Fructose and mannose metabolism: 31, 62
- Vitamin B12 metabolism: 31, 23
- Lipopolysaccharide biosynthesis: 30, 27
- Pentose phosphate pathway: 29, 68
- Respiration: 29, 22
- Phenylalanine metabolism: 28, 46
- Glycine, serine, alanine, and threonine metabolism: 28, 65
- Lysine metabolism: 26, 19
- Flavonoid, isoflavonoid, and polyphenol metabolism: 26, 23
- Folate metabolism: 25, 40
- Citric acid cycle: 23, 41
- Starch and sucrose metabolism: 23, 28
- Pyrimidine synthesis: 23, 34
- Ubiquinone and other terpenoid-quinone biosynthesis: 22, 18
- NAD metabolism: 21, 24
- Tyrosine metabolism: 20, 46
- Glyoxylate and dicarboxylate metabolism: 19, 44
- Inositol phosphate metabolism: 19, 20
- Aminosugar metabolism: 19, 29
- Histidine metabolism: 19, 37
- Pyrimidine catabolism: 18, 28
- Miscellaneous: 18, 40
- Peptide metabolism: 18, 9
- Terpenoid backbone biosynthesis: 18, 17
- Benzoate degradation: 17, 21
- Tryptophan metabolism: 16, 26
- Purine catabolism: 15, 22
- Vitamin B2 metabolism: 15, 22
- Galactose metabolism: 15, 28
- Propanoate metabolism: 14, 39
- Butanoate metabolism: 14, 20
- Vitamin B6 metabolism: 14, 19
- Alanine and aspartate metabolism: 14, 26
- Glutathione metabolism: 13, 27
- Fatty acid oxidation: 13, 26
- CoA synthesis: 12, 14
- Drug metabolism: 12, 4
- Sulfur metabolism: 12, 24
- Purine synthesis: 12, 17
- Sphingolipid metabolism: 12, 14
- Thiamine metabolism: 11, 14
- Fluorobenzoate degradation: 10, 4
- Plant polysaccharide degradation: 10, 8
- Ascorbate and aldarate metabolism: 9, 15
- Biotin metabolism: 9, 18
- Aminobenzoate degradation: 8, 16
- Methane metabolism: 8, 11
- Glutamate metabolism: 8, 17
- Beta-alanine metabolism: 8, 28
- Urea cycle: 8, 17
- N-glycan degradation: 8, 15
- Heme synthesis: 8, 8
- Nucleotide sugar metabolism: 6, 11
- Cholesterol metabolism: 6, 8
- Vitamin A metabolism: 6, 19
- Unassigned: 6, 13
- Steroid metabolism: 5, 8
- Selenoamino acid metabolism: 5, 11
- Naphthalene degradation: 5, 3
- Nucleotide salvage pathway: 4, 6
- Transport: 4, 0
- Phenylpropanoid biosynthesis: 4, 2
- Squalene and cholesterol synthesis: 4, 9
- Nitrogen metabolism: 4, 4
- Others: 4, 15
- Zeatin biosynthesis: 3, 4
- Tetrahydrobiopterin metabolism: 3, 3
- Bile acid metabolism: 3, 3
- Geraniol degradation: 3, 8
- Fatty acid biosynthesis: 3, 3
- ROS detoxification: 3, 6
- Biosynthesis of 12-, 14- and 16-membered macrolides: 2, 1
- Polycyclic aromatic hydrocarbon degradation: 2, 1
- Toluene degradation: 2, 4
- Atrazine degradation: 2, 2
- Oxidative phosphorylation: 2, 5
- Cyanoamino acid metabolism: 2, 3
- Biosynthesis of siderophore group nonribosomal peptides: 2, 7
- Diterpenoid biosynthesis: 2, 1
- tRNA Charging: 2, 3
- Bile acid synthesis: 2, 14
- Histone phosphorylation: 2, 5
- Limonene and pinene degradation: 2, 3
- CoA catabolism: 2, 5
- Taurine and hypotaurine metabolism: 2, 6
- Carbon fixation pathways in prokaryotes: 1, 4
- alpha-Linolenic acid metabolism: 1, 1
- Tropane, piperidine and pyridine alkaloid biosynthesis: 1, 1
- Glycine, serine and threonine metabolism: 1, 1
- Phosphonate and phosphinate metabolism: 1, 1
- Ether lipid metabolism: 1, 1
- Stilbene, coumarine and lignin synthesis: 1, 1
- Transport, extracellular: 1, 0
- C5-branched dibasic acid metabolism: 1, 2
- Nicotine degradation: 1, 1
- Exchange and demand reactions: 1, 0
- Heparan sulfate degradation: 1, 3
- Inorganic ion metabolism: 1, 1
- Glycosphingolipid metabolism: 1, 6
- Arachidonic acid metabolism: 1, 3
- O-glycan degradation: 1, 4
- Primary amine metabolism: 1, 2
- D-Arginine and D-ornithine metabolism: 1, 2
- Aminophosphonate metabolism: 1, 2
- Lipoate metabolism: 1, 3
- Phosphatidylinositol phosphate metabolism: 1, 1
- Reactions with no subsystem: 1, 0